Carbapenem biosynthesis - Nostoc sp. NIES-3756
KEGG pathway non00332
Organism: Nostoc sp. NIES-3756 (Prokaryotes > Bacteria > Cyanobacteriota > Nostoc)
The steps and any description are KEGG's general ones. This genome's genes are matched to them by orthology.
Class: Metabolism > Biosynthesis of other secondary metabolites

Carbapenems are broad-spectrum beta-lactam antibiotics, which are often considered as the antibiotics of last resort. A naturally occurring carbapenem, thienamycin, was first discovered in Streptomyces cattleya. This diagram shows how a simple carbapenem, carbapenem-3-carboxylate, is synthesized from malonyl-CoA and pyrroline-5-carboxylate. For structurally complex carbapenems, such as thienamycin, olivanic acid, epi-thienamycin and carbapenems of the OA-6129 group, uncertainty remains about the mechanism and timing for the inversion of the C-5 carbapenam bridgehead, the desaturation of the C-2/C-3 bond and the attachment of the C-2 and C-6 side chains.

## Reactions
* L-Glutamate => L-Glutamyl 5-phosphate. ATP + L-Glutamate <=> ADP + L-Glutamyl 5-phosphate (R00239, EC 2.7.2.11). Catalysed by glutamate 5-kinase: NOS3756_04310.
* L-Glutamyl 5-phosphate => L-Glutamate 5-semialdehyde. L-Glutamate 5-semialdehyde + Orthophosphate + NADP+ <=> L-Glutamyl 5-phosphate + NADPH + H+ (R03313, EC 1.2.1.41). Catalysed by glutamate-5-semialdehyde dehydrogenase: NOS3756_29180, NOS3756_29670.
